Porphyrin and chlorophyll metabolism in Chlamydomonas reinhardtii
Subsystem of output_orthofinder_from_creinhardtii (svooss/iSO1949_N_oceanica-GEM), a genome-scale metabolic model of Chlamydomonas reinhardtii. It holds 39 reactions and 43 genes.

1. heme c ligase (mitochondria), EC 4.4.1.17
   Apocytochrome c + Protoheme ⇌ Cytochrome c  (mitochondria)
   Genes: Cre12.g525700.t1.2 or Cre16.g690050.t1.2

2. chlorophyllase, EC 3.1.1.14
   Chlorophyll a + H2O → Chlorophyllide a + Phytol  (chloroplast)
   Genes: Cre12.g484750.t1.1 or Cre03.g148750.t1.2

3. divinyl chlorophyllide vinyl-reductase, EC 1.3.1.75
   Divinyl chlorophyllide a + NADPH + H+ ⇌ Chlorophyllide a + NADP+  (chloroplast)
   Genes: Cre01.g042800.t1.2

4. Phytol kinase
   Phytol + CTP → 2 H+ + Phytyl phosphate + CDP  (chloroplast)
   Genes: Cre09.g396250.t1.2 or Cre06.g262450.t1.1

5. chlorophyll a synthase (geranylgeranyl), EC 2.5.1, 2.5.1.62
   Chlorophyllide a + Geranylgeranyl diphosphate → geranylgeranyl-Chlorophyllide a + Diphosphate + H+  (thylakoid Lumen)
   Genes: Cre06.g294750.t1.2

6. geranylgeranyl-chlorophyllide a reductase, EC 1.3.1.83
   geranylgeranyl-Chlorophyllide a + 3 H+ + 3 NADPH → Chlorophyll a + 3 NADP+  (thylakoid Lumen)
   Genes: Cre01.g050950.t1.2

7. chlorophyll a synthase (phytyl), EC 2.5.1.62
   Chlorophyllide a + Phytyl diphosphate → Chlorophyll a + Diphosphate + H+  (thylakoid Lumen)
   Genes: Cre06.g294750.t1.2

8. chlorophyll b synthase (geranylgeranyl)
   Chlorophyllide b + Geranylgeranyl diphosphate → geranylgeranyl-Chlorophyllide b + Diphosphate + H+  (thylakoid Lumen)
   Genes: Cre06.g294750.t1.2

9. geranylgeranyl-chlorophyllide b reductase
   geranylgeranyl-Chlorophyllide b + 3 H+ + 3 NADPH → Chlorophyll b + 3 NADP+  (thylakoid Lumen)
   Genes: Cre01.g050950.t1.2

10. chlorophyll b synthase (phytyl), EC 2.5.1.62
   Chlorophyllide b + Phytyl diphosphate → Chlorophyll b + Diphosphate + H+  (thylakoid Lumen)
   Genes: Cre06.g294750.t1.2

11. glutamyl-tRNA reductase, EC 1.2.1.70
   L-Glutamyl-tRNA(Glu) + NADPH + 2 H+ → L-Glutamate 1-semialdehyde + tRNA(Glu) + NADP+  (chloroplast)
   Genes: Cre07.g342150.t1.2

12. glutamate-1-semialdehyde aminotransferase, EC 5.4.3.8
   L-Glutamate 1-semialdehyde ⇌ 5-Amino-4-oxopentanoate + H+  (chloroplast)
   Genes: Cre03.g158000.t1.2

13. porphobilinogen synthase, EC 4.2.1.24
   2 5-Amino-4-oxopentanoate + H+ → Porphobilinogen + 2 H2O  (chloroplast)
   Genes: Cre02.g091050.t1.2

14. porphobilinogen deaminase, EC 2.5.1.61, 4.3.1.8
   4 Porphobilinogen + H2O ⇌ Hydroxymethylbilane + 4 Ammonium  (chloroplast)
   Genes: Cre16.g663900.t1.2 or Cre02.g113850.t1.1

15. uroporphyrinogen III synthase, EC 4.2.1.75
   Hydroxymethylbilane → Uroporphyrinogen III + H2O  (chloroplast)
   Genes: Cre09.g409100.t1.2

16. uroporphyrinogen methyltransferase, EC 2.1.1.107
   2 S-Adenosyl-L-methionine + Uroporphyrinogen III → 2 S-Adenosyl-L-homocysteine + dihydrosirohydrochlorin + 2 H+  (chloroplast)
   Genes: Cre09.g396401.t1.1 or Cre12.g538650.t1.1

17. S-adenosyl-L-methionine:Mg-protoporphyrin IX methyltransferase
   S-Adenosyl-L-methionine + Magnesium protoporphyrin IX ⇌ S-Adenosyl-L-homocysteine + Magnesium protoporphyrin IX monomethyl ester + H+  (chloroplast)
   Genes: Cre12.g498550.t1.1

18. Mg-protoporphyrin IX monomethyl ester (oxidative) cyclase I
   Magnesium protoporphyrin IX monomethyl ester + NADPH + H+ + O2 → 13(1)-Hydroxy-magnesium-protoporphyrin IX 13-monomethyl ester + NADP+ + H2O  (chloroplast)
   Genes: Cre12.g510050.t1.2 or Cre07.g346050.t1.2 or Cre07.g346050.t2.1

19. Mg-protoporphyrin IX monomethyl ester (oxidative) cyclase II, EC 1.14.13.81
   13(1)-Hydroxy-magnesium-protoporphyrin IX 13-monomethyl ester + NADPH + 2 H+ + O2 → 13(1)-Oxo-magnesium-protoporphyrin IX 13-monomethyl ester + NADP+ + 2 H2O  (chloroplast)
   Genes: Cre12.g510050.t1.2 or Cre07.g346050.t1.2 or Cre07.g346050.t2.1

20. Mg-protoporphyrin IX monomethyl ester (oxidative) cyclase III
   13(1)-Oxo-magnesium-protoporphyrin IX 13-monomethyl ester + NADPH + O2 → Divinylprotochlorophyllide a + NADP+ + 2 H2O  (chloroplast)
   Genes: Cre12.g510050.t1.2 or Cre07.g346050.t1.2 or Cre07.g346050.t2.1

21. divinylprotochlorophyllide vinyl-reductase
   Divinylprotochlorophyllide a + NADPH + H+ ⇌ Protochlorophyllide a + NADP+  (chloroplast)
   Genes: Cre01.g042800.t1.2

22. protochlorophyllide oxidoreductase (light-dependent, 450 nm)
   Protochlorophyllide a + NADPH + H+ + photon (417 to 472 nm, indigo/blue) → Chlorophyllide a + NADP+  (chloroplast)
   Genes: Cre01.g015350.t1.1

23. protochlorophyllide oxidoreductase (light-dependent, 648 nm)
   Protochlorophyllide a + NADPH + H+ + photon (608 to 666 nm, orange/red) → Chlorophyllide a + NADP+  (chloroplast)
   Genes: Cre01.g015350.t1.1

24. divinylprotochlorophyllide oxidoreductase (light-dependent, 450 nm)
   Divinylprotochlorophyllide a + NADPH + H+ + photon (417 to 472 nm, indigo/blue) → Divinyl chlorophyllide a + NADP+  (chloroplast)
   Genes: Cre01.g015350.t1.1

25. divinylprotochlorophyllide oxidoreductase (light-dependent, 648 nm)
   Divinylprotochlorophyllide a + NADPH + H+ + photon (608 to 666 nm, orange/red) → Divinyl chlorophyllide a + NADP+  (chloroplast)
   Genes: Cre01.g015350.t1.1

26. uroporphyrinogen decarboxylase (uroporphyrinogen III), EC 4.1.1.37
   Uroporphyrinogen III + 4 H+ → Coproporphyrinogen III + 4 CO2  (chloroplast)
   Genes: Cre11.g467700.t1.1 or Cre02.g073700.t1.2 or Cre02.g073700.t2.1 or Cre02.g076300.t1.1

27. coproporphyrinogen III oxidase (O2 required), EC 1.3.3.3
   Coproporphyrinogen III + 2 O2 + 2 H+ → Protoporphyrinogen IX + 2 CO2 + 2 Hydrogen peroxide  (chloroplast)
   Genes: Cre02.g085450.t1.2 or Cre02.g092600.t1.2

28. protoporphyrinogen IX oxidase, EC 1.3.3.4
   Protoporphyrinogen IX + 3 O2 → Protoporphyrin IX + 3 Hydrogen peroxide  (chloroplast)
   Genes: Cre09.g396300.t1.2

29. ferrochelatase, EC 4.99.1.1
   Protoporphyrin IX + Fe2+ → Protoheme  (chloroplast)
   Genes: Cre07.g339750.t1.2 or Cre07.g339750.t2.1

30. heme c ligase (chloroplast), EC 4.4.1.17
   Apocytochrome c + Protoheme ⇌ Cytochrome c  (chloroplast)
   Genes: Cre12.g525700.t1.2 or Cre16.g690050.t1.2

31. heme oxygenase, chloroplast
   3 H+ + 3 NADPH + 3 O2 + Protoheme → Biliverdin + Carbon monoxide + Fe2+ + 3 H2O + 3 NADP+  (chloroplast)
   Genes: Cre10.g423500.t1.2

32. (3Z)-phycocyanobilin:ferredoxin oxidoreductase
   Biliverdin + 2 Reduced ferredoxin → (2R,3Z)-phycocyanobilin + 2 Oxidized ferredoxin  (chloroplast)
   Genes: Cre13.g587100.t1.2

33. sirohydrochlorin ferrochelatase, EC 4.99.1.4
   Fe2+ + Sirohydrochlorin → Siroheme  (chloroplast)
   Genes: Cre04.g214100.t1.2

34. Mg-protoporphyrin IX magnesium-lyase, EC 6.6.1.1
   ATP + Protoporphyrin IX + Magnesium + H2O → ADP + Phosphate + Magnesium protoporphyrin IX + H+  (chloroplast)
   Genes: Cre05.g242000.t1.2 and (Cre11.g477625.t1.1 or Cre07.g325500.t1.1) and (Cre06.g306300.t1.2 or Cre12.g510800.t1.2)

35. coproporphyrinogen-III:S-adenosyl-L-methionine oxidoreductase(decarboxylating)
   Coproporphyrinogen III + 2 S-Adenosyl-L-methionine → Protoporphyrinogen IX + 2 CO2 + 2 L-Methionine + 2 5'-Deoxyadenosine  (chloroplast)
   Genes: Cre03.g171461.t1.1

36. heme o synthase (mitochondria), EC 2.5.1.-
   trans,trans-Farnesyl diphosphate + H2O + Protoheme → Heme O + Diphosphate + H+  (mitochondria)
   Genes: Cre12.g516350.t1.2

37. heme a synthase (mitochondria), EC 1.3
   H2O + Heme O → 5 H+ + Heme A  (mitochondria)
   Genes: Cre02.g082700.t1.2

38. heme oxygenase, EC 1.14.99.3
   3 H+ + 3 NADPH + 3 O2 + Protoheme → Biliverdin + Carbon monoxide + Fe2+ + 3 H2O + 3 NADP+  (cytosol)
   Genes: Cre11.g467753.t1.1

39. uroporphyrinogen decarboxylase (uroporphyrinogen I), EC 4.1.1.37
   Uroporphyrinogen I + 4 H+ → Coproporphyrinogen I + 4 CO2  (chloroplast)
   Genes: Cre11.g467700.t1.1 or Cre02.g073700.t1.2 or Cre02.g073700.t2.1 or Cre02.g076300.t1.1